# De Novo Triacylglycerol Biosynthesis TG(22:2(13Z,16Z)/22:5(7Z,10Z,13Z,16Z,19Z)/22:5(7Z,10Z,13Z,16Z,19Z)) (SMP0077085, PW078101)

Organism: Bos taurus
Category: Metabolic

## Summary
A triglyceride (TG, triacylglycerol, TAG, or triacylglyceride) is an ester derived from glycerol and three fatty acids. Triglycerides are the main constituents of body fat in humans and other animals, as well as vegetable fat. They are also present in the blood to enable the bidirectional transference of adipose fat and blood glucose from the liver, and are a major component of human skin oils (Wikipedia). De novo biosynthesis of triglycerides is also known as the phosphatidic acid pathway, and it is mainly associated with the liver and adipose tissue. All membrane-localized enzymes are coloured dark green in the image. First, dihydroxyacetone phosphate (or glycerone phosphate) from glycolysis is used by the cytosolic enzyme glycerol-3-phosphate dehydrogenase [NAD(+)] to synthesize sn-glycerol 3-phosphate. Second, the mitochondrial outer membrane enzyme glycerol-3-phosphate acyltransferase esterifies an acyl-group to the sn-1 position of sn-glycerol 3-phosphate to form 1-acyl-sn-glycerol 3-phosphate (lysophosphatidic acid or LPA). The next three steps are localized to the endoplasmic reticulum membrane. The enzyme 1-acyl-sn-glycerol-3-phosphate acyltransferase converts LPA into phosphatidic acid (1,2-diacyl-sn-glycerol 3-phosphate) by esterifying an acyl-group to the sn-2 position of the glycerol backbone. Next, magnesium-dependent phosphatidate phosphatase catalyzes the conversion of phosphatidic acid into diacylglycerol. Last, the enzyme diacylglycerol O-acyltransferase synthesizes triacylglycerol from diacylglycerol and a fatty acyl-CoA.

## Reactions and transport
1. NADH + Dihydroxyacetone phosphate + Hydrogen Ion => NAD + Glycerol 3-phosphate; catalysed by Glycerol-3-phosphate dehydrogenase [NAD(+)], cytoplasmic (GPD1)
2. Docosadienoyl-CoA + Glycerol 3-phosphate => Coenzyme A + LPA(22:2(13Z,16Z)/0:0); catalysed by Dihydroxyacetone phosphate acyltransferase (GNPAT)
3. Transport: LPA(22:2(13Z,16Z)/0:0) [Mitochondrial Outer Membrane] => LPA(22:2(13Z,16Z)/0:0) [Endoplasmic Reticulum Membrane]
4. Clupanodonoyl-CoA + LPA(22:2(13Z,16Z)/0:0) => Coenzyme A + PA(22:2(13Z,16Z)/22:5(7Z,10Z,13Z,16Z,19Z)); catalysed by 1-acyl-sn-glycerol-3-phosphate acyltransferase alpha (AGPAT1)
5. Water + PA(22:2(13Z,16Z)/22:5(7Z,10Z,13Z,16Z,19Z)) => DG(22:2(13Z,16Z)/22:5(7Z,10Z,13Z,16Z,19Z)/0:0) + Phosphate; catalysed by Lipin 1 (LPIN1)
6. Clupanodonoyl-CoA + DG(22:2(13Z,16Z)/22:5(7Z,10Z,13Z,16Z,19Z)/0:0) => Coenzyme A + TG(22:2(13Z,16Z)/22:5(7Z,10Z,13Z,16Z,19Z)/22:5(7Z,10Z,13Z,16Z,19Z)); catalysed by Diacylglycerol O-acyltransferase 1 (DGAT1)

## Linked pathways
Glycolysis via Dihydroxyacetone phosphate

## Proteins
Glycerol-3-phosphate dehydrogenase [NAD(+)], cytoplasmic (GPD1, Q5EA88); Dihydroxyacetone phosphate acyltransferase (GNPAT, A4IF87); Lipin 1 (LPIN1, E1BPE8); Diacylglycerol O-acyltransferase 1 (DGAT1, Q8MK44); 1-acyl-sn-glycerol-3-phosphate acyltransferase alpha (AGPAT1, Q95JH2)

## Metabolites
Clupanodonoyl-CoA; Coenzyme A; DG(22:2(13Z,16Z)/22:5(7Z,10Z,13Z,16Z,19Z)/0:0); Dihydroxyacetone phosphate; Docosadienoyl-CoA; Glycerol 3-phosphate; Hydrogen Ion; LPA(22:2(13Z,16Z)/0:0); NAD; NADH; PA(22:2(13Z,16Z)/22:5(7Z,10Z,13Z,16Z,19Z)); Phosphate; TG(22:2(13Z,16Z)/22:5(7Z,10Z,13Z,16Z,19Z)/22:5(7Z,10Z,13Z,16Z,19Z)); Water